Nucleotides in an organism or community that the file does not name
Subsystem of NP_bin_6_pep (JianfengLiu1/Biohydrogen_GEMs_iMeta), a genome-scale metabolic model of an organism or community that the file does not name. It holds 3 reactions and 1 gene.
The model file names no subsystems; reactions are grouped by the subsystem or pathway that their identifiers have in BiGG, VMH, KEGG or MetaCyc, so a group may be only a fragment of its pathway.

1. Adenylate kinase (d form)
   DAMP + DATP <=> 2 DADP  (cytosol)
   Genes: NP_bin_6_GM001290
   MetaNetX MNXR95454

2. Adenylate kinase
   CMP + CTP <=> 2 CDP  (cytosol)
   Genes: NP_bin_6_GM001290
   MetaNetX MNXR96876

3. Adenylate kinase
   CTP + DCMP <=> CDP + DCDP  (cytosol)
   Genes: NP_bin_6_GM001290
   MetaNetX MNXR97054